Pantothenate and CoA biosynthesis in an organism or community that the file does not name
Subsystem of P2_C2 (Mvgnu/glyclact), a genome-scale metabolic model of an organism or community that the file does not name. It holds 3 reactions and 1 gene.
The model file names no subsystems; reactions are grouped by the subsystem or pathway that their identifiers have in BiGG, VMH, KEGG or MetaCyc, so a group may be only a fragment of its pathway.

- FAD + Glutaryl-CoA -> FADH2 + Glutaconyl-CoA in the cytosol. GCOADH, no gene assigned.
- Beta-Alanine + ATP + (R)-Pantoate -> AMP + H+ + (R)-Pantothenate + Diphosphate in the cytosol. Pantoate---beta-alanine ligase (EC 6.3.2.1), encoded by IIHBOHIA_00498. Rhea 10912, 10913; KEGG R02473; MetaNetX MNXR102345.
- H+ + N-Pantothenoylcysteine <-> CO2 + Pantetheine in the cytosol. PNCDC_1, no gene assigned.